KBase model GCF_000020205.1: Glycolysis / Gluconeogenesis
Organism: Ralstonia pickettii 12J
19 reactions and 30 genes.
The model file names no subsystems; reactions are grouped by the subsystem or pathway that their identifiers have in BiGG, VMH, KEGG or MetaCyc, so a group may be only a fragment of its pathway.

1. ATP:pyruvate 2-O-phosphotransferase (rxn00148_c0), EC 2.7.1.40
   ATP + Pyruvate <-> ADP + Phosphoenolpyruvate + H+  (cytosol)
   Genes: RPIC_RS02415 and RPIC_RS17255

2. 2-phospho-D-glycerate hydro-lyase (phosphoenolpyruvate-forming) (rxn00459_c0), EC 4.2.1.11
   2-Phospho-D-glycerate <-> H2O + Phosphoenolpyruvate  (cytosol)
   Genes: RPIC_RS04800

3. D-Glyceraldehyde-3-phosphate:NAD+ oxidoreductase(phosphorylating) (rxn00781_c0), EC 1.2.1.12, 1.2.1.59
   NAD + Phosphate + Glyceraldehyde3-phosphate <-> NADH + H+ + 1,3-Bisphospho-D-glycerate  (cytosol)
   Genes: RPIC_RS14715

4. ATP:3-phospho-D-glycerate 1-phosphotransferase (rxn01100_c0), EC 2.7.2.3
   ATP + 3-Phosphoglycerate <-> ADP + 1,3-Bisphospho-D-glycerate  (cytosol)
   Genes: RPIC_RS02410

5. 3-Phospho-D-glyceroyl phosphate phosphohydrolase (rxn01103_c0), EC 3.6.1.7
   H2O + 1,3-Bisphospho-D-glycerate -> Phosphate + H+ + 3-Phosphoglycerate  (cytosol)
   Genes: RPIC_RS17690

6. 2-Phospho-D-glycerate 2,3-phosphomutase (rxn01106_c0), EC 5.4.2.1, 5.4.2.11, 5.4.2.12
   2-Phospho-D-glycerate <-> 3-Phosphoglycerate  (cytosol)
   Genes: RPIC_RS01015

7. GTP:oxaloacetate carboxy-lyase (adding GTP;phosphoenolpyruvate-forming) (rxn00305_c0), EC 4.1.1.32
   Oxaloacetate + GTP -> CO2 + GDP + Phosphoenolpyruvate  (cytosol)
   Genes: RPIC_RS18545

8. D-glyceraldehyde-3-phosphate aldose-ketose-isomerase (rxn00747_c0), EC 5.3.1.1
   Glyceraldehyde3-phosphate <-> Glycerone-phosphate  (cytosol)
   Genes: RPIC_RS10900

9. glycogen synthase (ADPGlc) (rxn08615_c0), EC 2.4.1.21
   ADPglucose + glycogen(n-1) <-> ADP + Glycogen  (cytosol)
   Genes: RPIC_RS19510

10. ATP:beta-D-glucose 6-phosphotransferase (rxn01169_c0), EC 2.7.1.1, 2.7.1.2
   ATP + beta-D-Glucose <-> ADP + H+ + beta-D-Glucose 6-phosphate  (cytosol)
   Genes: RPIC_RS24035

11. beta-D-Glucose 6-phosphate ketol-isomerase (rxn02380_c0), EC 5.3.1.9
   beta-D-Glucose 6-phosphate <-> D-fructose-6-phosphate  (cytosol)
   Genes: RPIC_RS09120

12. alpha-D-Glucose 6-phosphate ketol-isomerase (rxn01977_c0), EC 5.1.3.15, 5.3.1.9
   D-glucose-6-phosphate <-> beta-D-Glucose 6-phosphate  (cytosol)
   Genes: RPIC_RS09120

13. Ethanol:NAD+ oxidoreductase (rxn00543_c0), EC 1.1.1.1, 1.1.1.71
   NAD + Ethanol <-> NADH + H+ + Acetaldehyde  (cytosol)
   Genes: RPIC_RS02755 and RPIC_RS07105 and RPIC_RS21940 and RPIC_RS21385

14. Acetaldehyde:NAD+ oxidoreductase (rxn00506_c0), EC 1.2.1.3, 1.2.1.5
   H2O + NAD + Acetaldehyde -> NADH + Acetate + 2 H+  (cytosol)
   Genes: RPIC_RS22280 and RPIC_RS12315 and RPIC_RS12635

15. Acetate:CoA ligase (AMP-forming) (rxn00175_c0), EC 6.2.1.1
   ATP + CoA + Acetate <-> PPi + AMP + Acetyl-CoA + H+  (cytosol)
   Genes: RPIC_RS19680 and RPIC_RS19030 and RPIC_RS10325 and RPIC_RS20515 and RPIC_RS22940

16. acetyl-CoA:enzyme N6-(dihydrolipoyl)lysine S-acetyltransferase (rxn01871_c0), EC 2.3.1.12
   Acetyl-CoA + Dihydrolipoamide <-> CoA + S-Acetyldihydrolipoamide  (cytosol)
   Genes: RPIC_RS09560 or RPIC_RS22955

17. 2-(alpha-Hydroxyethyl)thiamine diphosphate:lipoamide (rxn02342_c0), EC 1.2.4.1
   Lipoamide + 2-Hydroxyethyl-ThPP <-> TPP + S-Acetyldihydrolipoamide  (cytosol)
   Genes: RPIC_RS09565

18. pyruvate:thiamin diphosphate acetaldehydetransferase (decarboxylating) (rxn00011_c0), EC 1.2.4.1, 2.2.1.6, 4.1.1.1
   Pyruvate + TPP + H+ -> CO2 + 2-Hydroxyethyl-ThPP  (cytosol)
   Genes: (RPIC_RS10960 and RPIC_RS10955) or RPIC_RS09565

19. alpha-D-Glucose 1-phosphate 1,6-phosphomutase (rxn00704_c0), EC 5.4.2.2, 5.4.2.5
   Glucose-1-phosphate <-> D-glucose-6-phosphate  (cytosol)
   Genes: RPIC_RS03125

Genes: RPIC_RS09565, RPIC_RS02415, RPIC_RS17255, RPIC_RS14715, RPIC_RS22280, RPIC_RS12315, RPIC_RS12635, RPIC_RS18545, RPIC_RS09120, RPIC_RS10900, RPIC_RS19510, RPIC_RS09560, RPIC_RS22955, RPIC_RS24035, RPIC_RS02410, RPIC_RS01015, RPIC_RS17690, RPIC_RS02755, RPIC_RS07105, RPIC_RS21940, RPIC_RS21385, RPIC_RS10960, RPIC_RS10955, RPIC_RS04800, RPIC_RS19680, RPIC_RS19030, RPIC_RS10325, RPIC_RS20515, RPIC_RS22940, RPIC_RS03125